Tetrahydrobiopterin metabolism in Bacillus thuringiensis HD 789
Subsystem of AGORA2 Bacillus thuringiensis HD 789, a genome-scale metabolic model of Bacillus thuringiensis HD 789, version 2.01. It holds 4 reactions and 4 genes.

reaction | equation | compartment | EC | gene rule | PMID
GTPCI: GTP Cyclohydrolase I | GTP + H2O -> 7,8-dihydroneopterin 3-triphosphate(4-) + Formate + H+ | cytosol | 3.5.4.16 | 1217737.3.1063_1.peg | -
THBPT4ACAMDASE: Tetrahydrobiopterin-4A-Carbinolamine Dehydratase | 4a-hydroxytetrahydrobiopterin -> 6,7-dihydrobiopterin + H2O | cytosol | - | BTF1_RS19980 | -
DHPR: 6, 7-Dihydropteridine Reductase | 6,7-dihydrobiopterin + H+ + NADH -> NAD+ + 5,6,7,8-tetrahydrobiopterin | cytosol | 1.5.1.34 | BTF1_RS13745 or BTF1_RS12390 | -
r0398: NADPH:6, 7-Dihydropteridine Oxidoreductase Ec:1.5.1.34 | 6,7-dihydrobiopterin + H+ + NADPH -> NADP+ + 5,6,7,8-tetrahydrobiopterin | cytosol | - | BTF1_RS12390 or BTF1_RS13745 | -

Genes: BTF1_RS13745, BTF1_RS12390, 1217737.3.1063_1.peg, BTF1_RS19980